blankName (saracardoso/Metabolic_Models): Androgen metabolism
Organism: Homo sapiens
29 reactions and 23 genes.

1. MAR01945, EC 1.14.99.9
   H+ + NADPH + O2 + pregnenolone → 17alpha-hydroxypregnenolone + H2O + NADP+  (endoplasmic reticulum)
   Genes: CYP17A1

2. MAR01960, EC 1.14.99.-
   17alpha-hydroxypregnenolone + NADPH + O2 ⇌ acetate + dehydroepiandrosterone + H2O + NADP+  (endoplasmic reticulum)
   Genes: CYP17A1 or BCO2
   Evidence: PMID 7578007, 10049998, 7578007, 10049998

3. MAR01968, EC 1.1.1.145
   dehydroepiandrosterone + NAD+ → 5-androstene-3,17-dione + H+ + NADH  (endoplasmic reticulum)
   Genes: HSD3B1 or HSD3B2

4. MAR01971, EC 5.3.3.1
   5-androstene-3,17-dione + H+ + NAD+ → 4-androstene-3,17-dione + NADH  (endoplasmic reticulum)
   Genes: HSD3B1 or HSD3B2
   Evidence: PMID 2243100, 9536209

5. MAR01974, EC 1.1.1.62, 1.1.1.64
   4-androstene-3,17-dione + H+ + NADPH → NADP+ + testosterone  (endoplasmic reticulum)
   Genes: HSD17B6 or HSD17B2 or HSD17B1 or HSD17B3 or HSD17B7 or HSD17B12 or AKR1C3 or HSD17B11 or HSD17B8
   Evidence: PMID 10049998 Closed in the default model.

6. MAR01977, EC 1.3.1.22
   H+ + NADPH + testosterone → 5-alpha-dihydrotestosterone + NADP+  (endoplasmic reticulum)
   Genes: SRD5A3 or SRD5A1 or SRD5A2
   Evidence: PMID 2339109, 1944596, 9208814, 17986282, 9536209

7. MAR02015, EC 1.3.1.22
   4-androstene-3,17-dione + H+ + NADPH ⇌ 5alpha-androstane-3,17-dione + NADP+  (endoplasmic reticulum)
   Genes: SRD5A3 or SRD5A1 or SRD5A2

8. MAR02017, EC 1.1.1.209, 1.1.1.213, 1.1.1.50
   5alpha-androstane-3,17-dione + H+ + NADH → androsterone + NAD+  (endoplasmic reticulum)
   Genes: AKR1C2 or AKR1C1 or AKR1C3 or AKR1C4 Closed in the default model.

9. MAR02019, EC 1.1.1.209, 1.1.1.213, 1.1.1.50
   5alpha-androstane-3,17-dione + H+ + NADPH → androsterone + NADP+  (endoplasmic reticulum)
   Genes: AKR1C2 or AKR1C1 or AKR1C3 or AKR1C4 Closed in the default model.

10. MAR02020, EC 3.1.6.2
   androsterone sulfate + H2O ⇌ androsterone + H+ + sulfate  (cytosol)
   Genes: STS
   Evidence: PMID 2969800

11. MAR02025, EC 3.1.6.2
   5-alpha-dihydrotestosterone + H+ + sulfate → 5alpha-dihydrotestosterone-sulfate + H2O  (cytosol)
   Genes: STS
   Evidence: PMID 11886493 Closed in the default model.

12. MAR01944, EC 1.14.99.9
   H+ + NADPH + O2 + pregnenolone → 17alpha-hydroxypregnenolone + H2O + NADP+  (cytosol)
   Genes: CYP17A1
   Evidence: PMID 10406467

13. MAR01958, EC 4.1.2.30
   17alpha-hydroxypregnenolone + 2 H+ + 2 NADPH + O2 → acetaldehyde + dehydroepiandrosterone + 2 H2O + 2 NADP+  (cytosol)
   Genes: CYP17A1
   Evidence: PMID 10406467, 9536209 Closed in the default model.

14. MAR01967, EC 1.1.1.145
   dehydroepiandrosterone + NAD+ → 5-androstene-3,17-dione + H+ + NADH  (cytosol)
   Genes: HSD3B1 or HSD3B2 Closed in the default model.

15. MAR01970, EC 5.3.3.1
   5-androstene-3,17-dione + H+ + NAD+ → 4-androstene-3,17-dione + NADH  (cytosol)
   Genes: HSD3B1 or HSD3B2
   Evidence: PMID 2243100, 9536209 Closed in the default model.

16. MAR01973, EC 1.1.1.62, 1.1.1.64
   4-androstene-3,17-dione + H+ + NADPH → NADP+ + testosterone  (cytosol)
   Genes: HSD17B6 or HSD17B2 or HSD17B1 or HSD17B3 or HSD17B7 or HSD17B12 or AKR1C3 or HSD17B11 or HSD17B8
   Evidence: PMID 2197970, 8547185, 8075637, 9536209, 10049998 Closed in the default model.

17. MAR01976, EC 1.3.1.22
   H+ + NADPH + testosterone → 5-alpha-dihydrotestosterone + NADP+  (cytosol)
   Genes: SRD5A3 or SRD5A1 or SRD5A2
   Evidence: PMID 2339109, 1944596, 9208814, 17986282, 9536209

18. MAR01978, EC 1.1.1.50
   5-alpha-dihydrotestosterone + H+ + NADPH ⇌ 5alpha-androstane-3alpha,17beta-diol + NADP+  (cytosol)
   Genes: AKR1C4
   Evidence: PMID 11134149, 10487690

19. MAR02014, EC 1.3.1.3, 1.3.99.6
   4-androstene-3,17-dione + H+ + NADPH → 5alpha-androstane-3,17-dione + NADP+  (cytosol)
   Genes: AKR1D1 Closed in the default model.

20. MAR02016, EC 1.1.1.209, 1.1.1.213, 1.1.1.50
   5alpha-androstane-3,17-dione + H+ + NADH → androsterone + NAD+  (cytosol)
   Genes: AKR1C2 or AKR1C1 or AKR1C3 or AKR1C4 Closed in the default model.

21. MAR02018, EC 1.1.1.209, 1.1.1.213, 1.1.1.50
   5alpha-androstane-3,17-dione + H+ + NADPH → androsterone + NADP+  (cytosol)
   Genes: AKR1C2 or AKR1C1 or AKR1C3 or AKR1C4 Closed in the default model.

22. MAR01969, EC 2.8.2.4
   dehydroepiandrosterone + PAPS → dehydroepiandrosterone sulfate + H+ + PAP  (cytosol)
   Genes: SULT1E1
   Evidence: PMID 7589785, 10049998 Closed in the default model.

23. MAR01959, EC 1.14.99.-
   17alpha-hydroxypregnenolone + NADPH + O2 → acetate + dehydroepiandrosterone + H2O + NADP+  (cytosol)
   Genes: CYP17A1 or BCO2
   Evidence: PMID 7578007, 10049998, 7578007, 10049998

24. MAR01962, EC 2.8.2.2
   17alpha-hydroxypregnenolone + PAPS → 17alpha-hydroxypregnenolone sulfate + H+ + PAP  (cytosol)
   Genes: SULT2B1
   Evidence: PMID 1606923, 10049998

25. MAR01963, EC 3.1.6.2
   17alpha-hydroxypregnenolone sulfate + H2O → 17alpha-hydroxypregnenolone + H+ + sulfate  (cytosol)
   Genes: STS
   Evidence: PMID 1606923, 10049998 Closed in the default model.

26. MAR01982, EC 1.1.1.145
   17alpha-hydroxypregnenolone + NAD+ → H+ + NADH + pregn-5-ene-3,20-dione-17-ol  (cytosol)
   Genes: HSD3B1 or HSD3B2
   Evidence: PMID 2243100, 2770297, 1944309, 12832414 Closed in the default model.

27. MAR01983, EC 5.3.3.1
   pregn-5-ene-3,20-dione-17-ol → 17alpha-hydroxyprogesterone  (cytosol)
   Genes: HSD3B1 or HSD3B2
   Evidence: PMID 2243100 Closed in the default model.

28. MAR01952, EC 2.8.2.2
   PAPS + pregnenolone → H+ + PAP + pregnenolone sulfate  (cytosol)
   Genes: SULT2B1

29. MAR01953, EC 3.1.6.2
   H2O + pregnenolone sulfate → H+ + pregnenolone + sulfate  (cytosol)
   Genes: STS
   Evidence: PMID 10049998, 1606923 Closed in the default model.